A KEGG organism pathway
Organism: Sphingomonas sp. CL5.1 (Prokaryotes > Bacteria > Alphaproteobacteria > Sphingomonas)
The steps and any description are KEGG's general ones. This genome's genes are matched to them by orthology.

## Reactions
  6-Dehydro-D-glucose => D-Glucose. D-Glucose + NADP+ <=> 6-Dehydro-D-glucose + NADPH + H+ (R12997, EC 1.1.1.432). Catalysed by 6-dehydroglucose reductase: F9288_16720.
  Links (R)-2,3-Dihydroxypropane-1-sulfonate and (2R)-3-Sulfolactate. (R)-2,3-Dihydroxypropane-1-sulfonate + 2 NAD+ + H2O <=> (2R)-3-Sulfolactate + 2 NADH + 2 H+ (R09545, EC 1.1.1.308). Catalysed by sulfopropanediol 3-dehydrogenase: hisD (F9288_09015).
  (2R)-3-Sulfolactate <=> 3-Sulfopyruvate. (2R)-3-Sulfolactate + NAD+ <=> 3-Sulfopyruvate + NADH + H+ (R07136, EC 1.1.1.37). Catalysed by malate dehydrogenase: mdh (F9288_19795).

## Other genes on the map
  F9288_16680: alpha-glucosidase [K15922; EC 3.2.1.199]
  F9288_16715: LLM class flavin-dependent oxidoreductase [K26058; EC 1.14.14.181]

The pathway described above: Sulfoquinovose metabolism - Sphingomonas sp. CL5.1
KEGG pathway spcl00566
